A KEGG organism pathway
Organism: Methanothermobacter sp. KEPCO-1 (Prokaryotes > Archaea > Methanobacteriota > Methanothermobacter)
Genes are placed on KEGG's reference pathway by orthology. The organism may not use every step.
Only part of this genome's gene assignments is listed here.

Reaction sequence 1
Step 1: 2-Oxoglutarate + Acetyl-CoA => (R)-2-Hydroxybutane-1,2,4-tricarboxylate. Acetyl-CoA + H2O + 2-Oxoglutarate <=> (R)-2-Hydroxybutane-1,2,4-tricarboxylate + CoA (R00271, EC 2.3.3.14). Catalysed by methanogen homocitrate synthase: FVF72_03475.
Step 2: (R)-2-Hydroxybutane-1,2,4-tricarboxylate => (Z)-But-1-ene-1,2,4-tricarboxylate. (R)-2-Hydroxybutane-1,2,4-tricarboxylate <=> (Z)-But-1-ene-1,2,4-tricarboxylate + H2O (R03444, EC 4.2.1.114). Catalysed by methanogen homoaconitase large subunit: FVF72_03470; methanogen homoaconitase small subunit: FVF72_07395.
Step 3: (Z)-But-1-ene-1,2,4-tricarboxylate => Homoisocitrate. Homoisocitrate <=> (Z)-But-1-ene-1,2,4-tricarboxylate + H2O (R04371, EC 4.2.1.114). Catalysed by methanogen homoaconitase large subunit: FVF72_03470; methanogen homoaconitase small subunit: FVF72_07395.
- Alternative to steps 2-3: (R)-2-Hydroxybutane-1,2,4-tricarboxylate <=> Homoisocitrate (R09720, EC 4.2.1.114). Catalysed by methanogen homoaconitase large subunit: FVF72_03470; methanogen homoaconitase small subunit: FVF72_07395.
Step 4: Homoisocitrate => 2-Oxoadipate. Homoisocitrate + NAD+ <=> 2-Oxoadipate + CO2 + NADH + H+ (R01934, EC 1.1.1.87). Catalysed by methanogen homoisocitrate dehydrogenase: FVF72_01360.
Step 5: 2-Oxoadipate + Acetyl-CoA => (R)-(Homo)2-citrate. 2-Oxoadipate + Acetyl-CoA + H2O <=> (R)-(Homo)2-citrate + CoA (R08331, EC 2.3.3.-). Catalysed by methanogen homocitrate synthase: FVF72_03475.
Step 6: (R)-(Homo)2-citrate => cis-(Homo)2-aconitate. (R)-(Homo)2-citrate <=> cis-(Homo)2-aconitate + H2O (R10392, EC 4.2.1.114). Catalysed by methanogen homoaconitase large subunit: FVF72_03470; methanogen homoaconitase small subunit: FVF72_07395.
Step 7: cis-(Homo)2-aconitate => (-)-threo-Iso(homo)2-citrate. cis-(Homo)2-aconitate + H2O <=> (-)-threo-Iso(homo)2-citrate (R10393, EC 4.2.1.114). Catalysed by methanogen homoaconitase large subunit: FVF72_03470; methanogen homoaconitase small subunit: FVF72_07395.
- Alternative to steps 6-7: (R)-(Homo)2-citrate <=> (-)-threo-Iso(homo)2-citrate (R10391, EC 4.2.1.114). Catalysed by methanogen homoaconitase large subunit: FVF72_03470; methanogen homoaconitase small subunit: FVF72_07395.
Step 8: (-)-threo-Iso(homo)2-citrate => 2-Oxopimelate. (-)-threo-Iso(homo)2-citrate + NAD+ <=> 2-Oxopimelate + CO2 + NADH + H+ (R08214, EC 1.1.1.-). Catalysed by methanogen homoisocitrate dehydrogenase: FVF72_01360.
Step 9: 2-Oxopimelate + Acetyl-CoA => (R)-(Homo)3-citrate. 2-Oxopimelate + Acetyl-CoA + H2O <=> (R)-(Homo)3-citrate + CoA (R08332, EC 2.3.3.-). Catalysed by methanogen homocitrate synthase: FVF72_03475.
Step 10: (R)-(Homo)3-citrate => cis-(Homo)3-aconitate. (R)-(Homo)3-citrate <=> cis-(Homo)3-aconitate + H2O (R10395, EC 4.2.1.114). Catalysed by methanogen homoaconitase large subunit: FVF72_03470; methanogen homoaconitase small subunit: FVF72_07395.
Step 11: cis-(Homo)3-aconitate => (-)-threo-Iso(homo)3-citrate. cis-(Homo)3-aconitate + H2O <=> (-)-threo-Iso(homo)3-citrate (R10396, EC 4.2.1.114). Catalysed by methanogen homoaconitase large subunit: FVF72_03470; methanogen homoaconitase small subunit: FVF72_07395.
- Alternative to steps 10-11: (R)-(Homo)3-citrate <=> (-)-threo-Iso(homo)3-citrate (R10394, EC 4.2.1.114). Catalysed by methanogen homoaconitase large subunit: FVF72_03470; methanogen homoaconitase small subunit: FVF72_07395.
Step 12: (-)-threo-Iso(homo)3-citrate => 2-Oxosuberate. (-)-threo-Iso(homo)3-citrate + NAD+ <=> 2-Oxosuberate + CO2 + NADH + H+ (R08215, EC 1.1.1.-). Catalysed by methanogen homoisocitrate dehydrogenase: FVF72_01360.

Reaction sequence 2
Step 1: Pyruvate => (S)-2-Acetolactate. (S)-2-Acetolactate + CO2 <=> 2 Pyruvate (R00226, EC 2.2.1.6). Catalysed by acetolactate synthase I/II/III large subunit: FVF72_03605, FVF72_04380; acetolactate synthase I/III small subunit: ilvN (FVF72_04385).
Step 2: (S)-2-Acetolactate <=> 3-Hydroxy-3-methyl-2-oxobutanoic acid (R05071, EC 1.1.1.86). Catalysed by ketol-acid reductoisomerase: ilvC (FVF72_04390).
Step 3: 3-Hydroxy-3-methyl-2-oxobutanoic acid => (R)-2,3-Dihydroxy-3-methylbutanoate. (R)-2,3-Dihydroxy-3-methylbutanoate + NADP+ <=> 3-Hydroxy-3-methyl-2-oxobutanoic acid + NADPH + H+ (R04440, EC 1.1.1.86). Catalysed by ketol-acid reductoisomerase: ilvC.
- Alternative to steps 2-3: (S)-2-Acetolactate => (R)-2,3-Dihydroxy-3-methylbutanoate. (R)-2,3-Dihydroxy-3-methylbutanoate + NADP+ <=> (S)-2-Acetolactate + NADPH + H+ (R04439, EC 1.1.1.86). Catalysed by ketol-acid reductoisomerase: ilvC.
Step 4: (R)-2,3-Dihydroxy-3-methylbutanoate => 3-Methyl-2-oxobutanoic acid. (R)-2,3-Dihydroxy-3-methylbutanoate <=> 3-Methyl-2-oxobutanoic acid + H2O (R04441, EC 4.2.1.9). Catalysed by dihydroxy-acid dehydratase: ilvD (FVF72_04355).
Step 5: 3-Methyl-2-oxobutanoic acid <=> L-Valine. L-Valine + 2-Oxoglutarate <=> 3-Methyl-2-oxobutanoic acid + L-Glutamate (R01214, EC 2.6.1.42). Catalysed by branched-chain amino acid aminotransferase: ilvE (FVF72_04450).
Step 6: New starting compound: 2-Oxobutanoate => (S)-2-Aceto-2-hydroxybutanoate. Pyruvate + 2-Oxobutanoate <=> (S)-2-Aceto-2-hydroxybutanoate + CO2 (R08648, EC 2.2.1.6). Catalysed by acetolactate synthase I/II/III large subunit: FVF72_03605, FVF72_04380; acetolactate synthase I/III small subunit: ilvN.
Step 7: (S)-2-Aceto-2-hydroxybutanoate <=> (R)-3-Hydroxy-3-methyl-2-oxopentanoate (R05069, EC 1.1.1.86). Catalysed by ketol-acid reductoisomerase: ilvC.
Step 8: (R)-3-Hydroxy-3-methyl-2-oxopentanoate => (R)-2,3-Dihydroxy-3-methylpentanoate. (R)-2,3-Dihydroxy-3-methylpentanoate + NADP+ <=> (R)-3-Hydroxy-3-methyl-2-oxopentanoate + NADPH + H+ (R05068, EC 1.1.1.86). Catalysed by ketol-acid reductoisomerase: ilvC.
Step 9: (R)-2,3-Dihydroxy-3-methylpentanoate => (S)-3-Methyl-2-oxopentanoic acid. (R)-2,3-Dihydroxy-3-methylpentanoate <=> (S)-3-Methyl-2-oxopentanoic acid + H2O (R05070, EC 4.2.1.9). Catalysed by dihydroxy-acid dehydratase: ilvD.
Step 10: (S)-3-Methyl-2-oxopentanoic acid <=> L-Isoleucine. L-Isoleucine + 2-Oxoglutarate <=> (S)-3-Methyl-2-oxopentanoic acid + L-Glutamate (R02199, EC 2.6.1.42). Catalysed by branched-chain amino acid aminotransferase: ilvE.

Reaction sequence 3
Step 1: L-Glutamate => N-Acetyl-L-glutamate. Acetyl-CoA + L-Glutamate <=> CoA + N-Acetyl-L-glutamate (R00259, EC 2.3.1.1). Catalysed by glutamate N-acetyltransferase / amino-acid N-acetyltransferase: argJ (FVF72_01370).
Step 2: N-Acetyl-L-glutamate => N-Acetyl-L-glutamate 5-phosphate. ATP + N-Acetyl-L-glutamate <=> ADP + N-Acetyl-L-glutamate 5-phosphate (R02649, EC 2.7.2.8). Catalysed by acetylglutamate kinase: argB (FVF72_01365).
Step 3: N-Acetyl-L-glutamate 5-phosphate => N-Acetyl-L-glutamate 5-semialdehyde. N-Acetyl-L-glutamate 5-semialdehyde + Orthophosphate + NADP+ <=> N-Acetyl-L-glutamate 5-phosphate + NADPH + H+ (R03443, EC 1.2.1.38). Catalysed by N-acetyl-gamma-glutamyl-phosphate reductase: FVF72_07315.
Step 4: N-Acetyl-L-glutamate 5-semialdehyde => N-Acetylornithine. N-Acetylornithine + 2-Oxoglutarate <=> N-Acetyl-L-glutamate 5-semialdehyde + L-Glutamate (R02283, EC 2.6.1.11). Catalysed by acetylornithine/N-succinyldiaminopimelate aminotransferase: FVF72_04910.
Step 5: N-Acetylornithine => L-Ornithine. N-Acetylornithine + L-Glutamate <=> L-Ornithine + N-Acetyl-L-glutamate (R02282, EC 2.3.1.35). Catalysed by glutamate N-acetyltransferase / amino-acid N-acetyltransferase: argJ.

Reaction sequence 4
Step 1: Pyruvate => (R)-2-Methylmalate. Acetyl-CoA + Pyruvate + H2O <=> (R)-2-Methylmalate + CoA (R07399, EC 2.3.3.21). Catalysed by (R)-citramalate synthase: FVF72_07925.
Step 2: (R)-2-Methylmalate => 2-Methylmaleate. (R)-2-Methylmalate <=> 2-Methylmaleate + H2O (R03896, EC 4.2.1.35). Catalysed by 3-isopropylmalate/(R)-2-methylmalate dehydratase large subunit: FVF72_04655; 3-isopropylmalate/(R)-2-methylmalate dehydratase small subunit: FVF72_04650.
Step 3: 2-Methylmaleate => D-erythro-3-Methylmalate. 2-Methylmaleate + H2O <=> D-erythro-3-Methylmalate (R03898, EC 4.2.1.35). Catalysed by 3-isopropylmalate/(R)-2-methylmalate dehydratase large subunit: FVF72_04655; 3-isopropylmalate/(R)-2-methylmalate dehydratase small subunit: FVF72_04650.
Step 4: D-erythro-3-Methylmalate => 2-Oxobutanoate. 2-Oxobutanoate + CO2 + NADH + H+ <=> D-erythro-3-Methylmalate + NAD+ (R00994, EC 1.1.1.85). Catalysed by 3-isopropylmalate dehydrogenase: FVF72_04645.

Reaction sequence 5
Step 1: 3-Methyl-2-oxobutanoic acid + Acetyl-CoA => alpha-Isopropylmalate. alpha-Isopropylmalate + CoA <=> Acetyl-CoA + 3-Methyl-2-oxobutanoic acid + H2O (R01213, EC 2.3.3.13). Catalysed by 2-isopropylmalate synthase: FVF72_04220.
Step 2: alpha-Isopropylmalate => (2R,3S)-3-Isopropylmalate. alpha-Isopropylmalate <=> 2-Isopropylmaleate + H2O (R03968, EC 4.2.1.33). Catalysed by 3-isopropylmalate/(R)-2-methylmalate dehydratase large subunit: FVF72_04655; 3-isopropylmalate/(R)-2-methylmalate dehydratase small subunit: FVF72_04650. Then: (2R,3S)-3-Isopropylmalate <=> 2-Isopropylmaleate + H2O (R04001, EC 4.2.1.33). Catalysed by 3-isopropylmalate/(R)-2-methylmalate dehydratase large subunit: FVF72_04655; 3-isopropylmalate/(R)-2-methylmalate dehydratase small subunit: FVF72_04650.
Step 3: (2R,3S)-3-Isopropylmalate => 4-Methyl-2-oxopentanoate. (2R,3S)-3-Isopropylmalate + NAD+ <=> (2S)-2-Isopropyl-3-oxosuccinate + NADH + H+ (R04426, EC 1.1.1.85). Catalysed by 3-isopropylmalate dehydrogenase: FVF72_04645. Then: 4-Methyl-2-oxopentanoate + CO2 <=> (2S)-2-Isopropyl-3-oxosuccinate (R01652). Non-enzymatic.

Further reactions
- L-Aspartate => 4-Phospho-L-aspartate. ATP + L-Aspartate <=> ADP + 4-Phospho-L-aspartate (R00480, EC 2.7.2.4). Catalysed by aspartate kinase: FVF72_07535.
- 4-Phospho-L-aspartate => L-Aspartate 4-semialdehyde. L-Aspartate 4-semialdehyde + Orthophosphate + NADP+ <=> 4-Phospho-L-aspartate + NADPH + H+ (R02291, EC 1.2.1.11). Catalysed by aspartate-semialdehyde dehydrogenase: asd (FVF72_07550).
- Links 2-Oxoglutarate + L-Phenylalanine and L-Glutamate + Phenylpyruvate. L-Phenylalanine + 2-Oxoglutarate <=> Phenylpyruvate + L-Glutamate (R00694, EC 2.6.1.1). Catalysed by aspartate aminotransferase: FVF72_02235, FVF72_03200.
- Links 2-Oxoglutarate + L-Tyrosine and L-Glutamate + 3-(4-Hydroxyphenyl)pyruvate. L-Tyrosine + 2-Oxoglutarate <=> 3-(4-Hydroxyphenyl)pyruvate + L-Glutamate (R00734, EC 2.6.1.1). Catalysed by aspartate aminotransferase: FVF72_02235, FVF72_03200.
- 2-Oxoglutarate => Succinyl-CoA. 2 Reduced ferredoxin + Succinyl-CoA + CO2 + 2 H+ <=> 2 Oxidized ferredoxin + 2-Oxoglutarate + CoA (R01197, EC 1.2.7.11, 1.2.7.3). Catalysed by 2-oxoglutarate/2-oxoacid ferredoxin oxidoreductase subunit alpha: FVF72_06445, FVF72_08830; 2-oxoglutarate/2-oxoacid ferredoxin oxidoreductase subunit beta: FVF72_06440, FVF72_08825; 2-oxoglutarate ferredoxin oxidoreductase subunit delta: FVF72_06450; 2-oxoglutarate ferredoxin oxidoreductase subunit gamma: FVF72_06435.
- 2-Oxoglutarate => Succinyl-CoA. 2-Oxoglutarate + CoA + NAD+ <=> Succinyl-CoA + CO2 + NADH + H+ (R08549, EC 1.2.1.105). Catalysed by dihydrolipoyl dehydrogenase: FVF72_03400.
- Homoisocitrate => Oxaloglutarate. Homoisocitrate + NAD+ <=> Oxaloglutarate + NADH + H+ (R04862, EC 1.1.1.87). Catalysed by methanogen homoisocitrate dehydrogenase: FVF72_01360.
- Oxaloglutarate => 2-Oxoadipate. Oxaloglutarate <=> 2-Oxoadipate + CO2 (R01936, EC 1.1.1.87). Catalysed by methanogen homoisocitrate dehydrogenase: FVF72_01360.
- 2-Oxoadipate => Glutaryl-CoA. 2-Oxoadipate + CoA + NAD+ <=> Glutaryl-CoA + CO2 + NADH + H+ (R01933, EC 1.2.1.-). Catalysed by dihydrolipoyl dehydrogenase: FVF72_03400.
- Pyruvate => Acetyl-CoA. Pyruvate + CoA + NAD+ <=> Acetyl-CoA + CO2 + NADH + H+ (R00209, EC 1.2.1.104). Catalysed by dihydrolipoyl dehydrogenase: FVF72_03400.
- Pyruvate => Acetyl-CoA. 2 Reduced ferredoxin + Acetyl-CoA + CO2 + 2 H+ <=> 2 Oxidized ferredoxin + Pyruvate + CoA (R01196, EC 1.2.7.1, 1.2.7.11). Catalysed by pyruvate ferredoxin oxidoreductase alpha subunit: porA (FVF72_02975); pyruvate ferredoxin oxidoreductase beta subunit: FVF72_02980; pyruvate ferredoxin oxidoreductase delta subunit: FVF72_02970; pyruvate ferredoxin oxidoreductase gamma subunit: FVF72_02965; 2-oxoglutarate/2-oxoacid ferredoxin oxidoreductase subunit alpha: FVF72_06445, FVF72_08830; 2-oxoglutarate/2-oxoacid ferredoxin oxidoreductase subunit beta: FVF72_06440, FVF72_08825.
- 3-Methyl-2-oxobutanoic acid => 2-Methylpropanoyl-CoA. 3-Methyl-2-oxobutanoic acid + CoA + NAD+ <=> 2-Methylpropanoyl-CoA + CO2 + NADH + H+ (R01210, EC 1.2.1.25). Catalysed by dihydrolipoyl dehydrogenase: FVF72_03400.
- 2-Oxobutanoate => Propanoyl-CoA. 2 Oxidized ferredoxin + 2-Oxobutanoate + CoA <=> 2 Reduced ferredoxin + Propanoyl-CoA + CO2 + 2 H+ (R01199, EC 1.2.7.1). Catalysed by pyruvate ferredoxin oxidoreductase alpha subunit: porA; pyruvate ferredoxin oxidoreductase beta subunit: FVF72_02980; pyruvate ferredoxin oxidoreductase delta subunit: FVF72_02970; pyruvate ferredoxin oxidoreductase gamma subunit: FVF72_02965.
- 2-Oxobutanoate <=> (S)-2-Aminobutanoate. (S)-2-Aminobutanoate + 2-Oxoglutarate <=> 2-Oxobutanoate + L-Glutamate (R10991, EC 2.6.1.42). Catalysed by branched-chain amino acid aminotransferase: ilvE.
- (S)-3-Methyl-2-oxopentanoic acid => (S)-2-Methylbutanoyl-CoA. (S)-3-Methyl-2-oxopentanoic acid + CoA + NAD+ <=> (S)-2-Methylbutanoyl-CoA + CO2 + NADH + H+ (R03171, EC 1.2.1.25). Catalysed by dihydrolipoyl dehydrogenase: FVF72_03400.
- Oxaloacetate <=> L-Aspartate. L-Aspartate + 2-Oxoglutarate <=> Oxaloacetate + L-Glutamate (R00355, EC 2.6.1.1). Catalysed by aspartate aminotransferase: FVF72_02235, FVF72_03200.
- alpha-Isopropylmalate => (2R,3S)-3-Isopropylmalate. (2R,3S)-3-Isopropylmalate <=> alpha-Isopropylmalate (R10170, EC 4.2.1.33). Catalysed by 3-isopropylmalate/(R)-2-methylmalate dehydratase large subunit: FVF72_04655; 3-isopropylmalate/(R)-2-methylmalate dehydratase small subunit: FVF72_04650.
- (2R,3S)-3-Isopropylmalate => 4-Methyl-2-oxopentanoate. (2R,3S)-3-Isopropylmalate + NAD+ <=> 4-Methyl-2-oxopentanoate + CO2 + NADH + H+ (R10052, EC 1.1.1.85). Catalysed by 3-isopropylmalate dehydrogenase: FVF72_04645.
- 4-Methyl-2-oxopentanoate <=> L-Leucine. L-Leucine + 2-Oxoglutarate <=> 4-Methyl-2-oxopentanoate + L-Glutamate (R01090, EC 2.6.1.42). Catalysed by branched-chain amino acid aminotransferase: ilvE.
- 4-Methyl-2-oxopentanoate => 3-Methylbutanoyl-CoA. 4-Methyl-2-oxopentanoate + CoA + NAD+ <=> 3-Methylbutanoyl-CoA + CO2 + NADH + H+ (R01651, EC 1.2.1.25). Catalysed by dihydrolipoyl dehydrogenase: FVF72_03400.
- 2-(2'-Methylthio)ethylmalic acid <=> 3-(2'-Methylthio)ethylmalic acid (R08620, EC 4.2.1.170). Catalysed by 3-isopropylmalate/(R)-2-methylmalate dehydratase large subunit: FVF72_04655.
- Links 2-Oxo-5-methylthiopentanoic acid and Homomethionine. 2-Oxo-5-methylthiopentanoic acid + L-Amino acid <=> Homomethionine + 2-Oxo acid (R08622, EC 2.6.1.-). Catalysed by branched-chain amino acid aminotransferase: ilvE.
- 2-(3'-Methylthio)propylmalic acid <=> 3-(3'-Methylthio)propylmalic acid (R08624, EC 4.2.1.170). Catalysed by 3-isopropylmalate/(R)-2-methylmalate dehydratase large subunit: FVF72_04655.
- Links 2-Oxo-6-methylthiohexanoic acid and Dihomomethionine. 2-Oxo-6-methylthiohexanoic acid + L-Amino acid <=> Dihomomethionine + 2-Oxo acid (R08626, EC 2.6.1.-). Catalysed by branched-chain amino acid aminotransferase: ilvE.
- 2-(4'-Methylthio)butylmalic acid <=> 3-(4'-Methylthio)butylmalic acid (R08628, EC 4.2.1.170). Catalysed by 3-isopropylmalate/(R)-2-methylmalate dehydratase large subunit: FVF72_04655.
- 2-(5'-Methylthio)pentylmalic acid <=> 3-(5'-Methylthio)pentylmalic acid (R08634, EC 4.2.1.170). Catalysed by 3-isopropylmalate/(R)-2-methylmalate dehydratase large subunit: FVF72_04655.
- 2-(6'-Methylthio)hexylmalic acid <=> 3-(6'-Methylthio)hexylmalic acid (R08641, EC 4.2.1.170). Catalysed by 3-isopropylmalate/(R)-2-methylmalate dehydratase large subunit: FVF72_04655.
- 2-(7'-Methylthio)heptylmalic acid <=> 3-(7'-Methylthio)heptylmalic acid (R08645, EC 4.2.1.170). Catalysed by 3-isopropylmalate/(R)-2-methylmalate dehydratase large subunit: FVF72_04655.

The pathway described above: 2-Oxocarboxylic acid metabolism - Methanothermobacter sp. KEPCO-1
KEGG pathway metk01210
Class: Pathway map

Modules complete in this genome
- Valine/isoleucine biosynthesis, pyruvate => valine / 2-oxobutanoate => isoleucine (M00019)
- Ornithine biosynthesis, glutamate => ornithine (M00028)
- Isoleucine biosynthesis, pyruvate => 2-oxobutanoate (M00535)
- 2-Oxocarboxylic acid chain extension, 2-oxoglutarate => 2-oxoadipate => 2-oxopimelate => 2-oxosuberate (M00608)
- Leucine biosynthesis, 2-oxoisovalerate => 2-oxoisocaproate (M00432)
- Pyruvate oxidation, pyruvate => acetyl-CoA (M00307)
